Exchange and demand reactions in Agathobacter rectalis ATCC 33656
Subsystem of Eubacterium rectale ATCC 33656 (cgj-tang/MAMBO_MCMC_run), a genome-scale metabolic model of Agathobacter rectalis ATCC 33656. It holds 120 reactions.

Boundary reactions, extracellular, both ways: 1,2-Diacyl-sn-glycerol (dioctadecanoyl, n-C18:0); acetate; N-acetyl-D-glucosamine; Adenosylcobalamin; L-alanine; Amylopectin, 900 repeat units; amylose (n=300 repeat units, alpha-1,4-glc); L-arabinose; L-asparagine; L-aspartate(1-); Biotin; calcium(2+); Cob(I)alamin; cellobiose; L-cysteinylglycine; Chloride; Co2+; Cu2+; L-cysteine; Fe2+; Fe3+; Folate; Formate; D-Fructose; Fumarate; D-Galactose; D-Glucosamine; D-glucose; L-glutamine; L-glutamate(1-); Glycine; Glycerol 3-phosphate; Oxidized glutathione; Reduced glutathione; proton; Hydrogen; Water; Hexadecanoate (n-C16:0); L-histidine; Hypoxanthine; Chicory inulin, 30 monosaccharide units (29 fru, 1 glc) on average; potassium; Lactose; L-leucine; L-lysinium(1+); Maltose; D-Mannose; Melibiose; methanol; L-methionine; magnesium; Mn2+; D-Mannitol; Menaquinone 7; Sodium; Nicotinate; octadecanoate (n-C18:0); pectins; L-phenylalanine; hydrogenphosphate; L-proline; Putrescine; Raffinose; Riboflavin; sulfate; Spermidine; starch, structure 1 (1,6-{7[1,4-Glc], 4[1,4-Glc]}); Sucrose; L-threonine; Trehalose; tetradecanoate (n-C14:0); L-tyrosine; uracil; aldehydo-D-xylose; Zinc.
Boundary reactions, extracellular, leaves the system: acetaldehyde; L-alanyl-L-aspartate; L-alanyl-L-glutamine; L-alanyl-L-glutamate; L-alanylglycine; L-alanyl-L-histidine; L-alanyl-L-leucine; L-alanyl-L-threonine; Arbutin; Arsenobetaine; butyrate; Cob(II)alamin; Cadmium; carbon dioxide; chromate; Dextrin; ethanol; galactitol; D-Galacturonate; Glycyl-L-asparagine; Glycyl-L-aspartate; glycine betaine; Gly-Cys; Glycyl-L-glutamine; Glycyl-L-glutamate; Glycylleucine; Glycyl-L-methionine; Glycylphenylalanine; Glycylproline; Glycyl-L-tyrosine; Hg2+; indole-3-acetate; (S)-lactate; Maltohexaose; maltotriose; mannotriose (beta-1,4); L-methionyl-L-alanine; Ammonium; O2; Salicin; D-glucitol; Stachyose; Succinate; thiosulfate(2-).
Boundary reactions, cytosol, leaves the system: Produced biomass.